One subsystem of P1_F1 (Mvgnu/glyclact), a genome-scale metabolic model of an organism or community that the file does not name: 357 reactions and 334 genes (part 1 of 3).
The model file names no subsystems; reactions are grouped by the subsystem or pathway that their identifiers have in BiGG, VMH, KEGG or MetaCyc, so a group may be only a fragment of its pathway.

- 1,2-Diacyl-sn-glycerol (ditetradecanoyl, n-C14:0) [periplasm] => 1,2-Diacyl-sn-glycerol (ditetradecanoyl, n-C14:0) [cytosol]. 1,2 diacylglycerol transport via flipping (periplasm to cytoplasm, n-C14:0), no gene assigned. MetaNetX MNXR94676.
- 1,2-Diacyl-sn-glycerol (dihexadecanoyl, n-C16:0) [periplasm] => 1,2-Diacyl-sn-glycerol (dihexadecanoyl, n-C16:0) [cytosol]. 1,2 diacylglycerol transport via flipping (periplasm to cytoplasm, n-C16:0), no gene assigned. MetaNetX MNXR94678.
- 1,2-Diacyl-sn-glycerol (dioctadecanoyl, n-C18:0) [periplasm] => 1,2-Diacyl-sn-glycerol (dioctadecanoyl, n-C18:0) [cytosol]. 1,2 diacylglycerol transport via flipping (periplasm to cytoplasm, n-C18:0), no gene assigned. MetaNetX MNXR94680.
- 1,2-Diacyl-sn-glycerol (dioctadec-11-enoyl, n-C18:1) [periplasm] => 1,2-Diacyl-sn-glycerol (dioctadec-11-enoyl, n-C18:1) [cytosol]. 1,2 diacylglycerol transport via flipping (periplasm to cytoplasm, n-C18:1), no gene assigned. MetaNetX MNXR94681.
- (R)-Propane-1,2-diol [periplasm] <=> (R)-Propane-1,2-diol [cytosol]. (R)-Propane-1,2-diol facilitated transport (periplasm), encoded by AFOLCCFP_03022. MetaNetX MNXR94683.
- (S)-Propane-1,2-diol [periplasm] <=> (S)-Propane-1,2-diol [cytosol]. (S)-Propane-1,2-diol facilitated transport (periplasm), encoded by AFOLCCFP_03022. MetaNetX MNXR94684.
- 1,4-alpha-D-glucan [periplasm] + ATP [cytosol] + H2O [cytosol] => 1,4-alpha-D-glucan [cytosol] + ADP [cytosol] + H+ [cytosol] + Phosphate [cytosol]. 1,4-alpha-D-glucan transport via ABC system (periplasm), encoded by (AFOLCCFP_03189 and AFOLCCFP_03190 and AFOLCCFP_04267 and AFOLCCFP_04268) or (AFOLCCFP_03189 and AFOLCCFP_03190 and AFOLCCFP_04267 and AFOLCCFP_04697). MetaNetX MNXR94693.
- 2,3-diaminopropionate [periplasm] + H+ [periplasm] => 2,3-diaminopropionate [cytosol] + H+ [cytosol]. 2,3-diaminopropionate transport in via proton symport, no gene assigned. MetaNetX MNXR94727.
- 2,5-diketo-D-gluconate [periplasm] + H+ [periplasm] => 2,5-diketo-D-gluconate [cytosol] + H+ [cytosol]. 2 5 diketo D gluconate transport via proton symport  reversible  periplasm, no gene assigned.
- 2-dodecanoyl-sn-glycerol 3-phosphate [periplasm] => 2-dodecanoyl-sn-glycerol 3-phosphate [cytosol]. 2-Acyl-sn-glycero-3-phosphatidate (n-C12:0) transporter via facilitated diffusion (periplasm), encoded by AFOLCCFP_01251. MetaNetX MNXR94743.
- 2-tetradec-7-enoyl-sn-glycerol 3-phosphate [periplasm] => 2-tetradec-7-enoyl-sn-glycerol 3-phosphate [cytosol]. 2-Acyl-sn-glycero-3-phosphatidate (n-C14:1) transporter via facilitated diffusion (periplasm), encoded by AFOLCCFP_01251. MetaNetX MNXR94745.
- 2-hexadec-9-enoyl-sn-glycerol 3-phosphate [periplasm] => 2-hexadec-9-enoyl-sn-glycerol 3-phosphate [cytosol]. 2-Acyl-sn-glycero-3-phosphatidate (n-C16:1) transporter via facilitated diffusion (periplasm), encoded by AFOLCCFP_01251. MetaNetX MNXR94747.
- 2-Acyl-sn-glycero-3-phosphoethanolamine (n-C12:0) [periplasm] => 2-Acyl-sn-glycero-3-phosphoethanolamine (n-C12:0) [cytosol]. 2-Acyl-sn-glycero-3-phosphoethanolamine (n-C12:0) transporter via facilitated diffusion (periplasm), encoded by AFOLCCFP_01251. MetaNetX MNXR94750.
- 2-Acyl-sn-glycero-3-phosphoethanolamine (n-C14:0) [periplasm] => 2-Acyl-sn-glycero-3-phosphoethanolamine (n-C14:0) [cytosol]. 2-Acyl-sn-glycero-3-phosphoethanolamine (n-C14:0) transporter via facilitated diffusion (periplasm), encoded by AFOLCCFP_01251. MetaNetX MNXR94751.
- 2-Acyl-sn-glycero-3-phosphoethanolamine (n-C14:1) [periplasm] => 2-Acyl-sn-glycero-3-phosphoethanolamine (n-C14:1) [cytosol]. 2-Acyl-sn-glycero-3-phosphoethanolamine (n-C14:1) transporter via facilitated diffusion (periplasm), encoded by AFOLCCFP_01251. MetaNetX MNXR94752.
- 2-Acyl-sn-glycero-3-phosphoethanolamine (n-C16:0) [periplasm] => 2-Acyl-sn-glycero-3-phosphoethanolamine (n-C16:0) [cytosol]. 2-Acyl-sn-glycero-3-phosphoethanolamine (n-C16:0) transporter via facilitated diffusion (periplasm), encoded by AFOLCCFP_01251. MetaNetX MNXR94753.
- 2-Acyl-sn-glycero-3-phosphoethanolamine (n-C16:1) [periplasm] => 2-Acyl-sn-glycero-3-phosphoethanolamine (n-C16:1) [cytosol]. 2-Acyl-sn-glycero-3-phosphoethanolamine (n-C16:1) transporter via facilitated diffusion (periplasm), encoded by AFOLCCFP_01251. MetaNetX MNXR94754.
- 2-Acyl-sn-glycero-3-phosphoethanolamine (n-C18:0) [periplasm] => 2-Acyl-sn-glycero-3-phosphoethanolamine (n-C18:0) [cytosol]. 2-Acyl-sn-glycero-3-phosphoethanolamine (n-C18:0) transporter via facilitated diffusion (periplasm), encoded by AFOLCCFP_01251. MetaNetX MNXR94755.
- 2-Acyl-sn-glycero-3-phosphoethanolamine (n-C18:1) [periplasm] => 2-Acyl-sn-glycero-3-phosphoethanolamine (n-C18:1) [cytosol]. 2-Acyl-sn-glycero-3-phosphoethanolamine (n-C18:1) transporter via facilitated diffusion (periplasm), encoded by AFOLCCFP_01251. MetaNetX MNXR94756.
- 2-Acyl-sn-glycero-3-phosphoglycerol (n-C12:0) [periplasm] => 2-Acyl-sn-glycero-3-phosphoglycerol (n-C12:0) [cytosol]. 2-Acyl-sn-glycero-3-phosphoglycerol (n-C12:0) transporter via facilitated diffusion (periplasm), encoded by AFOLCCFP_01251. MetaNetX MNXR94764.
- 2-Acyl-sn-glycero-3-phosphoglycerol (n-C14:0) [periplasm] => 2-Acyl-sn-glycero-3-phosphoglycerol (n-C14:0) [cytosol]. 2-Acyl-sn-glycero-3-phosphoglycerol (n-C14:0) transporter via facilitated diffusion (periplasm), encoded by AFOLCCFP_01251. MetaNetX MNXR94765.
- 2-Acyl-sn-glycero-3-phosphoglycerol (n-C14:1) [periplasm] => 2-Acyl-sn-glycero-3-phosphoglycerol (n-C14:1) [cytosol]. 2-Acyl-sn-glycero-3-phosphoglycerol (n-C14:1) transporter via facilitated diffusion (periplasm), encoded by AFOLCCFP_01251. MetaNetX MNXR94766.
- 2-Acyl-sn-glycero-3-phosphoglycerol (n-C16:0) [periplasm] => 2-Acyl-sn-glycero-3-phosphoglycerol (n-C16:0) [cytosol]. 2-Acyl-sn-glycero-3-phosphoglycerol (n-C16:0) transporter via facilitated diffusion (periplasm), encoded by AFOLCCFP_01251. MetaNetX MNXR94767.
- 2-Acyl-sn-glycero-3-phosphoglycerol (n-C16:1) [periplasm] => 2-Acyl-sn-glycero-3-phosphoglycerol (n-C16:1) [cytosol]. 2-Acyl-sn-glycero-3-phosphoglycerol (n-C16:1) transporter via facilitated diffusion (periplasm), encoded by AFOLCCFP_01251. MetaNetX MNXR94768.
- 2-Acyl-sn-glycero-3-phosphoglycerol (n-C18:0) [periplasm] => 2-Acyl-sn-glycero-3-phosphoglycerol (n-C18:0) [cytosol]. 2-Acyl-sn-glycero-3-phosphoglycerol (n-C18:0) transporter via facilitated diffusion (periplasm), encoded by AFOLCCFP_01251. MetaNetX MNXR94769.
- 2-Acyl-sn-glycero-3-phosphoglycerol (n-C18:1) [periplasm] => 2-Acyl-sn-glycero-3-phosphoglycerol (n-C18:1) [cytosol]. 2-Acyl-sn-glycero-3-phosphoglycerol (n-C18:1) transporter via facilitated diffusion (periplasm), encoded by AFOLCCFP_01251. MetaNetX MNXR94770.
- 2-Dehydro-D-gluconate [periplasm] + H+ [periplasm] => 2-Dehydro-D-gluconate [cytosol] + H+ [cytosol]. 2 ketogluconate transporter, encoded by AFOLCCFP_03544. MetaNetX MNXR94790.
- D-Glycerate 2-phosphate [periplasm] + Phosphate [cytosol] => D-Glycerate 2-phosphate [cytosol] + Phosphate [periplasm]. D Glycerate 2 phosphate phosphate antiporter periplasm, encoded by AFOLCCFP_02851. MetaNetX MNXR94825.
- 3-Phospho-D-glycerate [periplasm] + Phosphate [cytosol] => 3-Phospho-D-glycerate [cytosol] + Phosphate [periplasm]. 3 Phospho D glycerate phosphate antiporter periplasm, encoded by AFOLCCFP_02851. MetaNetX MNXR94972.
- 4-Hydroxy-L-threonine [periplasm] + H+ [periplasm] => 4-Hydroxy-L-threonine [cytosol] + H+ [cytosol]. 4-hydroxy-L-threonine transport, encoded by AFOLCCFP_01021. MetaNetX MNXR95026.
- 5-Dehydro-D-gluconate [periplasm] + H+ [periplasm] => 5-Dehydro-D-gluconate [cytosol] + H+ [cytosol]. 5-Dehydro-D-gluconate transport via proton symport, reversible (periplasm), encoded by AFOLCCFP_00336. Rhea 28819, 28820; MetaNetX MNXR95066.
- 5-Methylthio-D-ribose [periplasm] + H+ [periplasm] => 5-Methylthio-D-ribose [cytosol] + H+ [cytosol]. 5-Methylthio-D-ribose transport via proton symport (periplasm), no gene assigned. MetaNetX MNXR95090.
- Acetoacetate [periplasm] + H+ [periplasm] => Acetoacetate [cytosol] + H+ [cytosol]. Acetoacetate transport via proton symport  (periplasm), encoded by AFOLCCFP_04661. MetaNetX MNXR95207.
- Acetaldehyde [periplasm] <=> Acetaldehyde [cytosol]. Acetaldehyde reversible transport (periplasm), spontaneous (no gene). MetaNetX MNXR95212.
- N-Acetylneuraminate [periplasm] + H+ [periplasm] => N-Acetylneuraminate [cytosol] + H+ [cytosol]. N-acetylneuraminate proton symport (periplasm), no gene assigned. Rhea 28987, 28988; MetaNetX MNXR95291.
- Cis-Aconitate [periplasm] + Sodium [periplasm] => Cis-Aconitate [cytosol] + Sodium [cytosol]. Citrate transport via sodium symport  periplasm, encoded by AFOLCCFP_04181.
- Cis-Aconitate [periplasm] => Cis-Aconitate [cytosol]. Cisaconitate transport periplasm, encoded by AFOLCCFP_00437 and AFOLCCFP_00438 and AFOLCCFP_00439. MetaNetX MNXR95381.
- O-Acetyl-L-serine [cytosol] => O-Acetyl-L-serine [periplasm]. O-Acetyl-L-serine export via facilitated transport, encoded by AFOLCCFP_01117 or AFOLCCFP_01966 or AFOLCCFP_04730. Rhea 29659, 29660; MetaNetX MNXR95416.
- Acetate [periplasm] + H+ [periplasm] => Acetate [cytosol] + H+ [cytosol]. Acetate reversible transport via proton symport (periplasm), encoded by AFOLCCFP_03745. MetaNetX MNXR95429.
- Acetate [periplasm] + Sodium [periplasm] => Acetate [cytosol] + Sodium [cytosol]. Na+/Acetate symport (periplasm), encoded by AFOLCCFP_04282. MetaNetX MNXR95430.
- Adenine [periplasm] + H+ [periplasm] => Adenine [cytosol] + H+ [cytosol]. Adenine transport via proton symport (reversible) (periplasm), encoded by AFOLCCFP_01016 or AFOLCCFP_01355. Rhea 28719, 28720; MetaNetX MNXR95446.
- Adenosine [periplasm] + H+ [periplasm] => Adenosine [cytosol] + H+ [cytosol]. Adenosine transport in via proton symport (periplasm), encoded by AFOLCCFP_02567 or AFOLCCFP_03117. Rhea 29987, 29988; MetaNetX MNXR95461.
- 2-Aminoethylphosphonate [periplasm] + ATP [cytosol] + H2O [cytosol] => 2-Aminoethylphosphonate [cytosol] + ADP [cytosol] + H+ [cytosol] + Phosphate [cytosol]. AEP transport via ABC system periplasm, encoded by AFOLCCFP_01907 or AFOLCCFP_04425. Rhea 32775, 32776; MetaNetX MNXR95498.
- 2-Oxoglutarate [periplasm] + H+ [periplasm] => 2-Oxoglutarate [cytosol] + H+ [cytosol]. 2-oxoglutarate reversible transport via symport (periplasm), encoded by AFOLCCFP_00764. Rhea 29011, 29012; MetaNetX MNXR95661.
- D-Alanyl-D-alanine [periplasm] + ATP [cytosol] + H2O [cytosol] => ADP [cytosol] + D-Alanyl-D-alanine [cytosol] + H+ [cytosol] + Phosphate [cytosol]. D-alanyl-D-alanine (DalaDala) transport via ABC system (periplasm), encoded by (AFOLCCFP_00318 and AFOLCCFP_00319 and AFOLCCFP_00321) or (AFOLCCFP_00039 and AFOLCCFP_00040 and AFOLCCFP_00041 and AFOLCCFP_00043) or (AFOLCCFP_00040 and AFOLCCFP_00041 and AFOLCCFP_00042 and AFOLCCFP_00043) or (AFOLCCFP_00318 and AFOLCCFP_00319 and AFOLCCFP_00321 and AFOLCCFP_02272) or (AFOLCCFP_00321 and AFOLCCFP_01709 and AFOLCCFP_01710 and AFOLCCFP_01712) or (AFOLCCFP_00039 and AFOLCCFP_00040 and AFOLCCFP_00041 and AFOLCCFP_00042 and AFOLCCFP_00043) or (AFOLCCFP_01708 and AFOLCCFP_01709 and AFOLCCFP_01710 and AFOLCCFP_01711 and AFOLCCFP_01712). MetaNetX MNXR95677.
- D-Allose [periplasm] + ATP [cytosol] + H2O [cytosol] => ADP [cytosol] + D-Allose [cytosol] + H+ [cytosol] + Phosphate [cytosol]. D-allose transport via ABC system (periplasm), encoded by AFOLCCFP_00981. MetaNetX MNXR95775.
- L-Asparagine [periplasm] + H+ [periplasm] => L-Asparagine [cytosol] + H+ [cytosol]. L-asparagine reversible transport via proton symport (periplasm), encoded by AFOLCCFP_02923. MetaNetX MNXR96066.
- Arsenite [cytosol] + ATP [cytosol] + H2O [cytosol] => ADP [cytosol] + Arsenite [periplasm] + H+ [cytosol] + Phosphate [cytosol]. Arsenite efflux via ATP hydrolysis (periplasm) (EC 3.6.3.16), encoded by AFOLCCFP_00663. Rhea 11348, 11349; MetaNetX MNXR96072.
- Arsenate [periplasm] + H+ [periplasm] => Arsenate [cytosol] + H+ [cytosol]. Arsenate reversible transport via symport (periplasm), no gene assigned. MetaNetX MNXR96074.
- L-Aspartate [periplasm] + ATP [cytosol] + H2O [cytosol] => ADP [cytosol] + L-Aspartate [cytosol] + H+ [cytosol] + Phosphate [cytosol]. L-aspartate transport via ABC system (periplasm) (EC 3.6.3.21), encoded by (AFOLCCFP_00966 and AFOLCCFP_00967) or (AFOLCCFP_01697 and AFOLCCFP_04427 and AFOLCCFP_04428) or (AFOLCCFP_04427 and AFOLCCFP_04428 and AFOLCCFP_04430) or (AFOLCCFP_00965 and AFOLCCFP_01751 and AFOLCCFP_04706 and AFOLCCFP_04840) or (AFOLCCFP_01697 and AFOLCCFP_04427 and AFOLCCFP_04428 and AFOLCCFP_04430). Rhea 29039, 29040; MetaNetX MNXR96103.
- L-Aspartate [periplasm] <=> L-Aspartate [cytosol]. L-aspartate uptake via facillitated diffusion, encoded by AFOLCCFP_01144.
- L-Aspartate [periplasm] + Succinate [cytosol] <=> L-Aspartate [cytosol] + Succinate [periplasm]. Succinate:aspartate antiporter (periplasm), encoded by AFOLCCFP_02823 or AFOLCCFP_03585 or AFOLCCFP_03604. Rhea 29343, 29344; MetaNetX MNXR104611.
- Succinate [periplasm] <=> Succinate [cytosol]. Succinate transport via diffusion in (periplasm), encoded by AFOLCCFP_01144.
- Citrate [periplasm] + Succinate [cytosol] => Citrate [cytosol] + Succinate [periplasm]. Citrate transport via succinate antiport (periplasm), encoded by AFOLCCFP_01283. Rhea 28835, 28836; MetaNetX MNXR96752.
- 2 H+ [periplasm] + Succinate [periplasm] => 2 H+ [cytosol] + Succinate [cytosol]. Succinate transport via proton symport (2 H) (periplasm), encoded by AFOLCCFP_01701 or AFOLCCFP_02972 or AFOLCCFP_03745. Rhea 29303, 29304; MetaNetX MNXR104620.
- Fumarate [periplasm] + Succinate [cytosol] <=> Fumarate [cytosol] + Succinate [periplasm]. Succinate:fumarate antiporter (periplasm), encoded by AFOLCCFP_00473 or AFOLCCFP_02293 or AFOLCCFP_02823 or AFOLCCFP_03585 or AFOLCCFP_03604. Rhea 29323, 29324; MetaNetX MNXR104633.
- Fumarate [periplasm] <=> Fumarate [cytosol]. Fumarate transport via diffusion in (periplasm), encoded by AFOLCCFP_01144.
- 3 H+ [periplasm] + Succinate [periplasm] => 3 H+ [cytosol] + Succinate [cytosol]. Succintate transport via proton symport (3 H) (periplasm), encoded by AFOLCCFP_00473 or AFOLCCFP_02293 or AFOLCCFP_03585 or AFOLCCFP_03604. MetaNetX MNXR104621.
- L-Malate [periplasm] + Succinate [cytosol] <=> L-Malate [cytosol] + Succinate [periplasm]. Succinate:malate antiporter (periplasm), encoded by AFOLCCFP_02823 or AFOLCCFP_03585 or AFOLCCFP_03604. Rhea 29327, 29328; MetaNetX MNXR97456.
- Succinate [cytosol] + D-tartrate [periplasm] <=> Succinate [periplasm] + D-tartrate [cytosol]. Succinate:D-tartrate antiporter (periplasm), encoded by AFOLCCFP_03604. Rhea 34763, 34764; MetaNetX MNXR104642.
- Succinate [cytosol] + L-tartrate [periplasm] <=> Succinate [periplasm] + L-tartrate [cytosol]. Tartrate/succinate antiporter (periplasm), encoded by AFOLCCFP_00730. Rhea 29259, 29260; MetaNetX MNXR104723.
- L-Aspartate [periplasm] + 2 H+ [periplasm] => L-Aspartate [cytosol] + 2 H+ [cytosol]. Aspartate transport via proton symport (2 H) (periplasm), encoded by AFOLCCFP_01701. Rhea 29287, 29288; MetaNetX MNXR96104.
- L-Aspartate [periplasm] + 3 H+ [periplasm] => L-Aspartate [cytosol] + 3 H+ [cytosol]. L-asparate transport via proton symport (3 H) (periplasm), encoded by AFOLCCFP_00473 or AFOLCCFP_02293 or AFOLCCFP_03585 or AFOLCCFP_03604. MetaNetX MNXR96105.
- L-Aspartate [periplasm] + H+ [periplasm] => L-Aspartate [cytosol] + H+ [cytosol]. L-aspartate transport in via proton symport (periplasm), encoded by AFOLCCFP_02417. MetaNetX MNXR96106.
- Beta-Alanine [periplasm] + H+ [periplasm] => Beta-Alanine [cytosol] + H+ [cytosol]. Beta-alanine transport in via proton symport (periplasm), encoded by AFOLCCFP_00826 or AFOLCCFP_02816. Rhea 29459, 29460; MetaNetX MNXR96212.
- (R)-3-Hydroxybutanoate [periplasm] + H+ [periplasm] => (R)-3-Hydroxybutanoate [cytosol] + H+ [cytosol]. Transport of (r)-3-hydroxybutanoate [extraorganism-cytosol](passive), encoded by AFOLCCFP_00033. MetaNetX MNXR96249.
- (R)-3-Hydroxybutanoate [periplasm] <=> (R)-3-Hydroxybutanoate [cytosol]. R 3 Hydroxy acid transport diffusion C40   periplasm, no gene assigned.
- Biotin [periplasm] + H+ [periplasm] => Biotin [cytosol] + H+ [cytosol]. Biotin transport via proton symport (periplasm), no gene assigned. MetaNetX MNXR96334.
- ATP [cytosol] + Butanesulfonate [periplasm] + H2O [cytosol] => ADP [cytosol] + Butanesulfonate [cytosol] + H+ [cytosol] + Phosphate [cytosol]. Butanesulfonate transport via ABC system (periplasm), encoded by AFOLCCFP_00934 or (AFOLCCFP_00931 and AFOLCCFP_00934) or (AFOLCCFP_00932 and AFOLCCFP_00934) or (AFOLCCFP_00931 and AFOLCCFP_00932 and AFOLCCFP_00934) or (AFOLCCFP_04162 and AFOLCCFP_04163 and AFOLCCFP_04164). MetaNetX MNXR96350.
- Butyrate (n-C4:0) [periplasm] + H+ [periplasm] => Butyrate (n-C4:0) [cytosol] + H+ [cytosol]. Butyrate transport via proton symport, reversible (periplasm), encoded by AFOLCCFP_04661. MetaNetX MNXR96353.
- Benzoate [periplasm] + 2 H+ [periplasm] => Benzoate [cytosol] + 2 H+ [cytosol]. Benzoate transport in via proton symport  2H, no gene assigned.
- ATP [cytosol] + Cys Gly [periplasm] + H2O [cytosol] => ADP [cytosol] + Cys Gly [cytosol] + H+ [cytosol] + Phosphate [cytosol]. L-Cysteinylglycine (Cys-Gly) transport via ABC system (periplasm), encoded by (AFOLCCFP_00318 and AFOLCCFP_00319 and AFOLCCFP_00321) or (AFOLCCFP_00318 and AFOLCCFP_00319 and AFOLCCFP_00321 and AFOLCCFP_02272) or (AFOLCCFP_00321 and AFOLCCFP_01709 and AFOLCCFP_01710 and AFOLCCFP_01712) or (AFOLCCFP_01708 and AFOLCCFP_01709 and AFOLCCFP_01710 and AFOLCCFP_01711 and AFOLCCFP_01712). MetaNetX MNXR96656.
- ATP [cytosol] + Choline [periplasm] + H2O [cytosol] => ADP [cytosol] + Choline [cytosol] + H+ [cytosol] + Phosphate [cytosol]. Choline transport via ABC system (periplasm), encoded by AFOLCCFP_02832 or (AFOLCCFP_02833 and AFOLCCFP_02834 and AFOLCCFP_02835) or (AFOLCCFP_02832 and AFOLCCFP_02833 and AFOLCCFP_02834 and AFOLCCFP_02835). Rhea 38715, 38716; MetaNetX MNXR96691.
- Choline [periplasm] + H+ [periplasm] => Choline [cytosol] + H+ [cytosol]. Choline transport via proton symport (periplasm), encoded by AFOLCCFP_01398. Rhea 28843, 28844; MetaNetX MNXR96692.
- Citrate [periplasm] + Sodium [periplasm] => Citrate [cytosol] + Sodium [cytosol]. Citrate transport via sodium symport  periplasm, encoded by AFOLCCFP_04181.
- Citrate [periplasm] + H+ [periplasm] => Citrate [cytosol] + H+ [cytosol]. Citrate proton symport periplasm, encoded by AFOLCCFP_00274. Rhea 32123, 32124; MetaNetX MNXR96746.
- Citrate [periplasm] => Citrate [cytosol]. Citrate transport periplasm, encoded by AFOLCCFP_00437 and AFOLCCFP_00438 and AFOLCCFP_00439. Rhea 33183, 33184; MetaNetX MNXR96756.
- CO2 [periplasm] <=> CO2 [cytosol]. CO2 transporter via diffusion (periplasm), spontaneous (no gene). MetaNetX MNXR96810.
- ATP [cytosol] + L-Carnitine [periplasm] + H2O [cytosol] => ADP [cytosol] + L-Carnitine [cytosol] + H+ [cytosol] + Phosphate [cytosol]. L-carnitine transport via ABC system (periplasm), encoded by AFOLCCFP_03137 or (AFOLCCFP_03137 and AFOLCCFP_03138 and AFOLCCFP_03139). Rhea 38719, 38720; MetaNetX MNXR96905.
- L-Carnitine [periplasm] + H+ [periplasm] => L-Carnitine [cytosol] + H+ [cytosol]. L-carnitine outward transport (H+ antiport), encoded by AFOLCCFP_01899 or AFOLCCFP_03746. MetaNetX MNXR96907.
- L-Carnitine [periplasm] + Gamma-butyrobetaine [cytosol] => L-Carnitine [cytosol] + Gamma-butyrobetaine [periplasm]. Carnitine/butyrobetaine antiporter (periplasm), encoded by AFOLCCFP_00677. Rhea 29427, 29428; MetaNetX MNXR96908.
- Cytosine [periplasm] + H+ [periplasm] => Cytosine [cytosol] + H+ [cytosol]. Cytosine transport in via proton symport (periplasm), encoded by AFOLCCFP_03193. Rhea 29935, 29936; MetaNetX MNXR96929.
- ATP [cytosol] + Crotonobetaine [periplasm] + H2O [cytosol] => ADP [cytosol] + Crotonobetaine [cytosol] + H+ [cytosol] + Phosphate [cytosol]. Crotonobetaine transport via ABC system (periplasm), encoded by AFOLCCFP_03137 or (AFOLCCFP_03137 and AFOLCCFP_03138 and AFOLCCFP_03139). MetaNetX MNXR96938.
- Crotonobetaine [periplasm] + H+ [periplasm] <=> Crotonobetaine [cytosol] + H+ [cytosol]. Cronobetaine outward transport (H+ antiport), encoded by AFOLCCFP_01899 or AFOLCCFP_03746. MetaNetX MNXR96939.
- ATP [cytosol] + Copper [periplasm] + H2O [cytosol] => ADP [cytosol] + Copper [cytosol] + H+ [cytosol] + Phosphate [cytosol]. Copper transport via ABC system (periplasm) (EC 3.6.3.4), encoded by AFOLCCFP_01890. Rhea 10376, 10377; MetaNetX MNXR96952.
- Hydrogen cyanide [periplasm] + H+ [periplasm] => Hydrogen cyanide [cytosol] + H+ [cytosol]. Cyanate transport via proton symport  periplasm, encoded by AFOLCCFP_04604.
- ATP [cytosol] + D-Cysteine [periplasm] + H2O [cytosol] => ADP [cytosol] + D-Cysteine [cytosol] + H+ [cytosol] + Phosphate [cytosol]. D-cysteine uptake via ABC system (periplasm), no gene assigned. MetaNetX MNXR96996.
- Cytidine [periplasm] + H+ [periplasm] => Cytidine [cytosol] + H+ [cytosol]. Cytidine transport in via proton symport (periplasm), encoded by AFOLCCFP_02567 or AFOLCCFP_03117. Rhea 29983, 29984; MetaNetX MNXR97044.
- Carbon monoxide [periplasm] <=> Carbon monoxide [cytosol]. Co transport via diffusion (periplasm to cytosol), spontaneous (no gene). MetaNetX MNXR96863.
- Deoxyadenosine [periplasm] + H+ [periplasm] => Deoxyadenosine [cytosol] + H+ [cytosol]. Deoxyadenosine transport in via proton symport (periplasm), encoded by AFOLCCFP_02567 or AFOLCCFP_03117. Rhea 29979, 29980; MetaNetX MNXR97080.
- D-Alanine [periplasm] + H+ [periplasm] => D-Alanine [cytosol] + H+ [cytosol]. D-alanine transport in via proton symport (periplasm), encoded by AFOLCCFP_00826 or AFOLCCFP_02816. Rhea 28903, 28904; MetaNetX MNXR97135.
- Meso-2,6-Diaminoheptanedioate [periplasm] + ATP [cytosol] + H2O [cytosol] => Meso-2,6-Diaminoheptanedioate [cytosol] + ADP [cytosol] + H+ [cytosol] + Phosphate [cytosol]. M-diaminopimelic acid ABC transport (periplasm), encoded by AFOLCCFP_01199. MetaNetX MNXR97146.
- Deoxycytidine [periplasm] + H+ [periplasm] => Deoxycytidine [cytosol] + H+ [cytosol]. Deoxycytidine transport in via proton symport (periplasm), encoded by AFOLCCFP_02567 or AFOLCCFP_03117. Rhea 29975, 29976; MetaNetX MNXR97209.
- 2-Dehydro-3-deoxy-D-gluconate [periplasm] + H+ [periplasm] => 2-Dehydro-3-deoxy-D-gluconate [cytosol] + H+ [cytosol]. 2-dehydro-3-deoxy-D-gluconate transport via proton symport, reversible (periplasm), encoded by AFOLCCFP_03618. Rhea 29943, 29944; MetaNetX MNXR138207.
- Deoxyguanosine [periplasm] + H+ [periplasm] => Deoxyguanosine [cytosol] + H+ [cytosol]. Deoxyguanosine transport in via proton symport (periplasm), encoded by AFOLCCFP_03117. MetaNetX MNXR97325.
- Dihydroxyacetone [periplasm] <=> Dihydroxyacetone [cytosol]. Dihydroxyacetone transport via facilitated diffusion (periplasm), no gene assigned. MetaNetX MNXR97367.
- Deoxyinosine [periplasm] + H+ [periplasm] => Deoxyinosine [cytosol] + H+ [cytosol]. Deoxyinosine transport in via proton symport (periplasm), encoded by AFOLCCFP_03117. Rhea 29971, 29972; MetaNetX MNXR97465.
- Deoxyribose [periplasm] + H+ [periplasm] => Deoxyribose [cytosol] + H+ [cytosol]. Deoxy D ribose transport via proton symport periplasm, encoded by AFOLCCFP_03882. MetaNetX MNXR97784.
- H+ [periplasm] + D-Serine [periplasm] => H+ [cytosol] + D-Serine [cytosol]. D-serine transport in via proton symport (periplasm), encoded by AFOLCCFP_00826 or AFOLCCFP_02816. MetaNetX MNXR97798.
- Deoxyuridine [periplasm] + H+ [periplasm] => Deoxyuridine [cytosol] + H+ [cytosol]. Deoxyuridine transport in via proton symport (periplasm), encoded by AFOLCCFP_02567 or AFOLCCFP_03117. Rhea 29967, 29968; MetaNetX MNXR97820.
- 1-deoxy-D-xylulose [periplasm] + H+ [periplasm] => 1-deoxy-D-xylulose [cytosol] + H+ [cytosol]. 1-deoxy-d-xyluose transport, no gene assigned. MetaNetX MNXR97834.
- H+ [periplasm] + D-Lactate [periplasm] <=> H+ [cytosol] + D-Lactate [cytosol]. D-lactate transport via proton symport (periplasm), encoded by AFOLCCFP_01615. MetaNetX MNXR97838.
- Ethanolamine [periplasm] + H+ [periplasm] => Ethanolamine [cytosol] + H+ [cytosol]. Ethanolamine transport in via proton symport, encoded by AFOLCCFP_00488. MetaNetX MNXR97975.
- ATP [cytosol] + Ethanesulfonate [periplasm] + H2O [cytosol] => ADP [cytosol] + Ethanesulfonate [cytosol] + H+ [cytosol] + Phosphate [cytosol]. Ethanesulfonate transport via ABC system (periplasm), encoded by AFOLCCFP_00934 or (AFOLCCFP_00931 and AFOLCCFP_00934) or (AFOLCCFP_00932 and AFOLCCFP_00934) or (AFOLCCFP_00931 and AFOLCCFP_00932 and AFOLCCFP_00934). MetaNetX MNXR97977.
- Ethanol [periplasm] <=> Ethanol [cytosol]. Ethanol reversible transport via diffusion (periplasm), spontaneous (no gene). Rhea 35267, 35268; MetaNetX MNXR97980.
- D-Fructose 6-phosphate [periplasm] + 2 Phosphate [cytosol] => D-Fructose 6-phosphate [cytosol] + 2 Phosphate [periplasm]. Fructose-6-phosphate transport via phosphate antiport (periplasm), encoded by AFOLCCFP_01733. MetaNetX MNXR99079.
- 3-Methylbutanoic acid [periplasm] + ATP [cytosol] + CoA [cytosol] + H+ [periplasm] => AMP [cytosol] + H+ [cytosol] + Isovaleryl-CoA [cytosol] + Diphosphate [cytosol]. Fatty-acid--CoA ligase (isovalerate transport via vectoral Co-A coupling), no gene assigned. MetaNetX MNXR99202.
- FAD [cytosol] => FAD [periplasm]. FAD transporter, periplasm, encoded by AFOLCCFP_04388.
- Formaldehyde [periplasm] <=> Formaldehyde [cytosol]. Formaldehyde transport via diffusion (periplasm), spontaneous (no gene). MetaNetX MNXR99238.
- Fe2+ [periplasm] + GTP [cytosol] + H2O [cytosol] => Fe2+ [cytosol] + GDP [cytosol] + H+ [cytosol] + Phosphate [cytosol]. Iron (II) transport via ABC system (GTP) (periplasm), encoded by AFOLCCFP_01272. MetaNetX MNXR99502.
- Iron (Fe3+) [periplasm] + GTP [cytosol] + H2O [cytosol] => Iron (Fe3+) [cytosol] + GDP [cytosol] + H+ [cytosol] + Phosphate [cytosol]. Iron (III) transport via ABC system (GTP) (periplasm), encoded by AFOLCCFP_01272. MetaNetX MNXR99513.
- ATP [cytosol] + Enterochelin [cytosol] + H2O [cytosol] => ADP [cytosol] + Enterochelin [periplasm] + H+ [cytosol] + Phosphate [cytosol]. Enterochelin transport2 via ABC system periplasm, encoded by AFOLCCFP_00809. MetaNetX MNXR99542.
- Enterochelin [cytosol] + H+ [periplasm] => Enterochelin [periplasm] + H+ [cytosol]. Enterochelin transport (secretion), encoded by AFOLCCFP_04532. Rhea 29435, 29436; MetaNetX MNXR99550.
- FMN C17H19N4O9P [cytosol] => FMN C17H19N4O9P [periplasm]. FMN transporter, periplasm, encoded by AFOLCCFP_04388.
- Formamide [cytosol] <=> Formamide [periplasm]. Formamide transport, no gene assigned. MetaNetX MNXR99611.
- D-Fructuronate [periplasm] + H+ [periplasm] => D-Fructuronate [cytosol] + H+ [cytosol]. D-fructuronate transport via proton symport, reversible (periplasm), encoded by AFOLCCFP_04193. Rhea 28871, 28872; MetaNetX MNXR99658.
- L-Fucose [periplasm] + H+ [periplasm] => L-Fucose [cytosol] + H+ [cytosol]. L-fucose transport via proton symport (periplasm), no gene assigned. MetaNetX MNXR99703.
- Fumarate [periplasm] + 2 H+ [periplasm] => Fumarate [cytosol] + 2 H+ [cytosol]. Fumarate transport via proton symport (2 H) (periplasm), encoded by AFOLCCFP_01701. Rhea 29331, 29332; MetaNetX MNXR99711.
- Fumarate [periplasm] + 3 H+ [periplasm] => Fumarate [cytosol] + 3 H+ [cytosol]. Fumarate transport via proton symport (3 H) (periplasm), encoded by AFOLCCFP_00473 or AFOLCCFP_02293 or AFOLCCFP_02823 or AFOLCCFP_03585 or AFOLCCFP_03604. MetaNetX MNXR99712.
- ATP [cytosol] + Sn-Glycero-3-phosphocholine [periplasm] + H2O [cytosol] => ADP [cytosol] + Sn-Glycero-3-phosphocholine [cytosol] + H+ [cytosol] + Phosphate [cytosol]. Sn-glycerol-3-phosphocholine transport via ABC system (periplasm), encoded by AFOLCCFP_04697 or (AFOLCCFP_00116 and AFOLCCFP_00117 and AFOLCCFP_00118 and AFOLCCFP_00119). MetaNetX MNXR99873.
- ATP [cytosol] + Sn-Glycero-3-phosphoethanolamine [periplasm] + H2O [cytosol] => ADP [cytosol] + Sn-Glycero-3-phosphoethanolamine [cytosol] + H+ [cytosol] + Phosphate [cytosol]. Sn-glycerol-3-phosphoethanolamine transport via ABC system (periplasm), encoded by AFOLCCFP_04697 or (AFOLCCFP_00116 and AFOLCCFP_00117 and AFOLCCFP_00118 and AFOLCCFP_00119). MetaNetX MNXR99883.
- ATP [cytosol] + Glycerophosphoglycerol [periplasm] + H2O [cytosol] => ADP [cytosol] + Glycerophosphoglycerol [cytosol] + H+ [cytosol] + Phosphate [cytosol]. Sn-glycerol-3-phosphoglycerol transport via ABC system (periplasm), encoded by AFOLCCFP_04697 or (AFOLCCFP_00116 and AFOLCCFP_00117 and AFOLCCFP_00118 and AFOLCCFP_00119). MetaNetX MNXR99885.
- ATP [cytosol] + Sn-Glycero-3-phospho-1-inositol [periplasm] + H2O [cytosol] => ADP [cytosol] + Sn-Glycero-3-phospho-1-inositol [cytosol] + H+ [cytosol] + Phosphate [cytosol]. Sn-glycerol-3-phosphoethanolamine transport via ABC system (periplasm), encoded by AFOLCCFP_04697 or (AFOLCCFP_00116 and AFOLCCFP_00117 and AFOLCCFP_00118 and AFOLCCFP_00119). MetaNetX MNXR99887.
- ATP [cytosol] + Glycerophosphoserine [periplasm] + H2O [cytosol] => ADP [cytosol] + Glycerophosphoserine [cytosol] + H+ [cytosol] + Phosphate [cytosol]. Sn-glycerol-3-phosphoserine transport via ABC system (periplasm), encoded by AFOLCCFP_04697 or (AFOLCCFP_00116 and AFOLCCFP_00117 and AFOLCCFP_00118 and AFOLCCFP_00119). MetaNetX MNXR99892.
- D-Glucose 6-phosphate [periplasm] + 2 Phosphate [cytosol] => D-Glucose 6-phosphate [cytosol] + 2 Phosphate [periplasm]. Glucose-6-phosphate transport via phosphate antiport (periplasm), encoded by AFOLCCFP_01733. MetaNetX MNXR99913.
- L-Galactonate [periplasm] + H+ [periplasm] => L-Galactonate [cytosol] + H+ [cytosol]. L-galactonate transport via proton symport (periplasm), encoded by AFOLCCFP_01228. Rhea 28823, 28824; MetaNetX MNXR99958.
- D-Galactonate [periplasm] + H+ [periplasm] => D-Galactonate [cytosol] + H+ [cytosol]. D-galactonate transport via proton symport (periplasm), no gene assigned. Rhea 29835, 29836; MetaNetX MNXR99960.
- D-Galactarate [periplasm] + H+ [periplasm] => D-Galactarate [cytosol] + H+ [cytosol]. D-galactarte transport via proton symport, reversible (periplasm), encoded by AFOLCCFP_00006 or AFOLCCFP_00998 or AFOLCCFP_01028 or AFOLCCFP_02516. MetaNetX MNXR99962.
- D-Galacturonate [periplasm] + H+ [periplasm] => D-Galacturonate [cytosol] + H+ [cytosol]. D-galacturonate transport via proton symport, reversible (periplasm), encoded by AFOLCCFP_00914 or AFOLCCFP_03003 or (AFOLCCFP_02680 and AFOLCCFP_02681 and AFOLCCFP_02682). MetaNetX MNXR100020.
- ATP [cytosol] + D-Galactose [periplasm] + H2O [cytosol] => ADP [cytosol] + D-Galactose [cytosol] + H+ [cytosol] + Phosphate [cytosol]. D-galactose transport via ABC system (periplasm) (EC 3.6.3.17), encoded by (AFOLCCFP_00559 and AFOLCCFP_00560) or (AFOLCCFP_04496 and AFOLCCFP_04498) or (AFOLCCFP_00558 and AFOLCCFP_00559 and AFOLCCFP_00561) or (AFOLCCFP_04496 and AFOLCCFP_04497 and AFOLCCFP_04498) or (AFOLCCFP_00558 and AFOLCCFP_00559 and AFOLCCFP_00560 and AFOLCCFP_00561). MetaNetX MNXR100023.

Subsystem: Transport, Inner Membrane